One subsystem of Path2Models BMID000000141246, a genome-scale metabolic model of Plasmodium falciparum (isolate HB3): 6 reactions and 4 genes.
The model assigns no subsystems; reactions are grouped by the KEGG pathway of their KEGG reaction, so a group may be only a fragment of its pathway. Arrows are two-way because the pipeline did not curate directions.

reaction | equation | compartment | EC | gene rule | PMID
Acetyl-CoA:acetyl-CoA C-acetyltransferase | CoA + acetoacetyl-CoA(4-) <-> 2 acetyl-CoA(4-) | intracellular | 2.3.1.16, 2.3.1.9 | PFHG_03391 | -
S-adenosyl-L-methionine:cytochrome-c-L-lysine N6-methyltransferase | S-adenosyl-L-homocysteine + Protein N6,N6,N6-trimethyl-L-lysine <-> S-adenosyl-L-methionine + protein N6,N6-dimethyl-L-lysine | intracellular | 2.1.1.43, 2.1.1.59, 2.1.1.60 | PFHG_00728 | -
S-adenosyl-L-methionine:cytochrome-c-L-lysine N6-methyltransferase | S-adenosyl-L-homocysteine + protein N6,N6-dimethyl-L-lysine <-> S-adenosyl-L-methionine + Protein N6-methyl-L-lysine | intracellular | 2.1.1.43, 2.1.1.59, 2.1.1.60 | PFHG_00728 | -
R03875 | H(+) + S-adenosyl-L-homocysteine + Protein N6-methyl-L-lysine <-> S-adenosyl-L-methionine + Protein lysine | intracellular | 2.1.1.43, 2.1.1.59, 2.1.1.60 | PFHG_00728 | -
2-Oxoadipate:lipoamde 2-oxidoreductase(decarboxylating and acceptor-succinylating) | 2 H(+) + 2-oxoadipate(2-) + Enzyme N6-(lipoyl)lysine <-> CO(2) + [Dihydrolipoyllysine-residue succinyltransferase] S-glutaryldihydrolipoyllysine | intracellular | 1.2.4.2 | PFHG_02520 | -
Glutaryl-CoA:dihydrolipoamide S-succinyltransferase | dihydrolipoylprotein + glutaryl-CoA(5-) <-> CoA + [Dihydrolipoyllysine-residue succinyltransferase] S-glutaryldihydrolipoyllysine | intracellular | 2.3.1.61 | PFHG_04508 | -

Genes: PFHG_03391, PFHG_00728, PFHG_02520, PFHG_04508

Subsystem: Lysine degradation